One subsystem of SRR9205826.asm1 (Gibbons-Lab/2021_microbiome_course_data), a genome-scale metabolic model of an organism or community that the file does not name: 21 reactions and 25 genes.
The model file names no subsystems; reactions are grouped by the subsystem or pathway that their identifiers have in BiGG, VMH, KEGG or MetaCyc, so a group may be only a fragment of its pathway.

1. Alkaline phosphatase (Dihydroneopterin)
   2-Amino-4-hydroxy-6-(erythro-1,2,3-trihydroxypropyl)dihydropteridine triphosphate + 3 H2O → Dihydroneopterin + 2 H+ + 3 Phosphate  (cytosol)
   Genes: k141_67_350

2. GTP cyclohydrolase II
   GTP + 3 H2O → 2 5 Diamino 6 hydroxy 4 5 phosphoribosylamino pyrimidine + Formate + 2 H+ + Diphosphate  (cytosol)
   Genes: k141_74_7

3. ATP:GTP 3'-diphosphotransferase, EC 2.7.6.5
   ATP + GTP → AMP + Guanosine 3'-diphosphate 5'-triphosphate + H+  (cytosol)
   Genes: k141_23_184

4. 6-hydroxymethyl-dihydropterin pyrophosphokinase
   6-hydroxymethyl dihydropterin + ATP → 6-hydroxymethyl-dihydropterin pyrophosphate + AMP + H+  (cytosol)
   Genes: k141_33_72

5. Lipoate-ATP adenylate transferase
   ATP + H+ + Lipoate → Lipoyl-AMP + Diphosphate  (cytosol)
   Genes: k141_14_30

6. Nicotinamide ribonucleotide phosphohydrolase
   H2O + NMN → Phosphate + N Ribosylnicotinamide  (cytosol)
   Genes: k141_8_33

7. Purine-nucleoside phosphorylase
   Phosphate + N Ribosylnicotinamide ⇌ Nicotinamide + Alpha-D-Ribose 1-phosphate + H+  (cytosol)
   Genes: k141_24_14

8. Nucleotide phosphatase
   Nicotinate D-ribonucleoside + Phosphate ⇌ Nicotinate + Alpha-D-Ribose 1-phosphate + H+  (cytosol)
   Genes: k141_24_14

9. Pantothenate synthase
   Beta-Alanine + ATP + (R)-Pantoate → AMP + (R)-Pantothenate + Diphosphate + H+  (cytosol)
   Genes: k141_39_80

10. Phosphopantothenate-cysteine ligase
   D-4'-Phosphopantothenate + CTP + L-Cysteine → N-((R)-4-Phosphopantothenoyl)-L-cysteine + CMP + Diphosphate + H+  (cytosol)
   Genes: k141_27_103

11. Pyridoxal kinase
   ATP + Pyridoxal → ADP + Pyridoxal 5'-phosphate + H+  (cytosol)
   Genes: k141_93_98

12. Riboflavin kinase
   ATP + Riboflavin C17H20N4O6 → ADP + FMN C17H19N4O9P + H+  (cytosol)
   Genes: k141_8_69

13. FMN adenylyltransferase
   ATP + FMN C17H19N4O9P + H+ → FAD + Diphosphate  (cytosol)
   Genes: k141_8_69

14. Riboflavin synthase
   4-(1-D-Ribitylamino)-5-aminouracil + 3,4-dihydroxy-2-butanone 4-phosphate → 6,7-Dimethyl-8-(1-D-ribityl)lumazine + 2 H2O + Phosphate  (cytosol)
   Genes: k141_39_101

15. Staphyloferrin A Mediated Iron Acquisition
   Fe2+ + Staphyloferrin A ⇌ Iron bound extracellular staphyloferrin A  (extracellular space)
   Genes: k141_57_233

16. Staphyloferrin B Mediated Iron Acquisition
   Fe2+ + Staphyloferrin B ⇌ Iron bound extracellular staphyloferrin B  (extracellular space)
   Genes: k141_57_233

17. Superoxide dismutase
   2 Superoxide anion + 2 H+ → Hydrogen peroxide + O2  (cytosol)
   Genes: k141_52_266

18. Hydrogen peroxide reductase (thioredoxin), EC 1.11.1.15, 1.11.1.16
   Hydrogen peroxide + Reduced thioredoxin → 2 H2O + Oxidized thioredoxin  (cytosol)
   Genes: k141_10_19 or k141_23_158 or k141_52_10 or k141_57_43 or k141_8_344 or (k141_10_19 and k141_23_158) or (k141_10_19 and k141_35_75) or (k141_23_158 and k141_8_344) or (k141_35_75 and k141_57_43) or (k141_10_19 and k141_23_158 and k141_8_344) or (k141_57_43 and k141_8_344 and k141_8_345)

19. Glycine-cleavage complex
   GcvH N6-(lipoyl)lysine + Glycine + H+ → CO2 + S-Aminomethyldihydrolipoylprotein (gcvH)  (cytosol)
   Genes: k141_8_56 and k141_97_274

20. Glycine cleavage complex
   S-Aminomethyldihydrolipoylprotein (gcvH) + 5,6,7,8-Tetrahydrofolate → Dihydrolipolprotein (gcvH) + 5,10-Methylenetetrahydrofolate + Ammonium  (cytosol)
   Genes: k141_35_99 and k141_8_56

21. Glycine-cleavage complex
   Dihydrolipolprotein (gcvH) + NAD+ ⇌ GcvH N6-(lipoyl)lysine + H+ + NADH  (cytosol)
   Genes: k141_14_29 and k141_8_56

Subsystem: Cofactor and Prosthetic Group Metabolism